One subsystem of Path2Models BMID000000142584, a genome-scale metabolic model of Raoultella ornithinolytica B6: 32 reactions and 33 genes.
The model assigns no subsystems; reactions are grouped by the KEGG pathway of their KEGG reaction, so a group may be only a fragment of its pathway. Arrows are two-way because the pipeline did not curate directions.

reaction | equation | compartment | EC | gene rule | PMID
5-phosphoribosylamine:diphosphate phospho-alpha-D-ribosyltransferase (glutamate-amidating) | H2O + L-glutamine zwitterion + 5-phosphoribosyl diphosphate <=> diphosphate(3-) + 5-phosphonato-D-ribosylaminium(1-) + L-glutamate | intracellular | 2.4.2.14 | RORB6_00995 | -
hydrogen-carbonate:L-glutamine amido-ligase (ADP-forming, carbamate-phosphorylating) | H2O + 2 ATP + L-glutamine zwitterion + bicarbonate <=> 2 H(+) + carbamoyl phosphate(2-) + 2 ADP + L-glutamate + phosphate | intracellular | 6.3.5.5 | RORB6_15040 or RORB6_15045 | -
carbamoyl-phosphate:L-aspartate carbamoyltransferase | H(+) + N-carbamoyl-L-aspartate(2-) + phosphate <=> carbamoyl phosphate(2-) + L-aspartate(1-) | intracellular | 2.1.3.2 | RORB6_16285 or RORB6_16290 | -
IMP:L-aspartate ligase (GDP-forming) | H(+) + IMP(2-) + L-aspartate(1-) + GTP <=> 2 H(+) + GDP(2-) + N(6)-(1,2-dicarboxylatoethyl)-AMP(4-) + phosphate | intracellular | 6.3.4.4 | RORB6_16695 | -
N6-(1,2-dicarboxyethyl)AMP AMP-lyase (fumarate-forming) | AMP + fumarate(2-) <=> N(6)-(1,2-dicarboxylatoethyl)-AMP(4-) | intracellular | 4.3.2.2 | RORB6_08950 | -
L-aspartate:ammonia ligase (AMP-forming) | H(+) + diphosphate(3-) + AMP + L-asparagine zwitterion <=> NH4(+) + ATP + L-aspartate(1-) | intracellular | 6.3.1.1, 6.3.5.4 | RORB6_18565 or RORB6_03695 or RORB6_08660 or RORB6_11630 | -
L-aspartate:L-glutamine amido-ligase (AMP-forming) | H2O + ATP + L-glutamine zwitterion + L-aspartate(1-) <=> H(+) + diphosphate(3-) + AMP + L-asparagine zwitterion + L-glutamate | intracellular | 6.3.5.4 | RORB6_11630 or RORB6_03695 or RORB6_08660 or RORB6_18565 or RORB6_21300 or RORB6_21305 | -
L-Asparagine amidohydrolase | NH4(+) + L-aspartate(1-) <=> L-asparagine zwitterion + H2O | intracellular | 3.5.1.1, 3.5.1.38, 3.5.5.4 | RORB6_03695 or RORB6_08660 or RORB6_11630 or RORB6_18565 | -
L-Alanine:2-oxoglutarate aminotransferase | pyruvate + L-glutamate <=> 2-oxoglutarate + L-alanine zwitterion | intracellular | 2.6.1.2 | RORB6_01115 | -
L-Glutamate:NADP+ oxidoreductase (transaminating) | H(+) + 2-oxoglutarate + L-glutamine zwitterion + NADPH <=> NADP(+) + 2 L-glutamate | intracellular | 1.4.1.13 | RORB6_21300 or RORB6_21305 or RORB6_07435 or RORB6_08615 or RORB6_11630 | -
L-glutamate:NAD+ oxidoreductase (transaminating) | H(+) + NADH(2-) + 2-oxoglutarate + L-glutamine zwitterion <=> NAD(+) + 2 L-glutamate | intracellular | 1.4.1.14 | RORB6_21300 or RORB6_21305 or RORB6_07435 or RORB6_08615 or RORB6_11630 | -
L-glutamate:NAD+ oxidoreductase (deaminating) | H2O + NAD(+) + L-glutamate <=> H(+) + NADH(2-) + NH4(+) + 2-oxoglutarate | intracellular | 1.4.1.2, 1.4.1.3, 1.4.1.4 | RORB6_07435 or RORB6_08615 or RORB6_21300 or RORB6_21305 | -
L-Glutamate:NADP+ oxidoreductase (deaminating) | H2O + NADP(+) + L-glutamate <=> H(+) + NH4(+) + 2-oxoglutarate + NADPH | intracellular | 1.4.1.13, 1.4.1.2, 1.4.1.3, 1.4.1.4 | RORB6_07435 or RORB6_08615 or RORB6_21300 or RORB6_21305 | -
4-aminobutanoate:2-oxoglutarate aminotransferase | 4-oxobutanoate + L-glutamate <=> 4-aminobutanoate + 2-oxoglutarate | intracellular | 2.6.1.19 | RORB6_20310 | -
4-aminobutyrate transaminase (pyruvate dependent) | 4-oxobutanoate + L-alanine zwitterion <=> 4-aminobutanoate + pyruvate | intracellular | 2.6.1.-, 2.6.1.96 | RORB6_20310 | -
L-Alanine:glyoxylate aminotransferase | pyruvate + glycine <=> L-alanine zwitterion + glyoxylate | intracellular | 2.6.1.44 | RORB6_01115 | -
L-Alanine:NAD+ oxidoreductase (deaminating) | H2O + L-alanine zwitterion + NAD(+) <=> H(+) + NADH(2-) + NH4(+) + pyruvate | intracellular | 1.4.1.1 | RORB6_01115 | -
Succinate-semialdehyde:NAD+ oxidoreductase | 2 H(+) + NADH(2-) + succinate(2-) <=> 4-oxobutanoate + H2O + NAD(+) | intracellular | 1.2.1.16, 1.2.1.24 | RORB6_13935 or RORB6_15595 | -
(S)-1-pyrroline-5-carboxylate:NAD+ oxidoreductase | 2 H2O + (S)-1-pyrroline-5-carboxylate + NAD(+) <=> H(+) + NADH(2-) + L-glutamate | intracellular | 1.5.1.-, 1.5.1.12 | RORB6_09450 | -
L-Glutamate:ammonia ligase (ADP-forming) | H(+) + L-glutamine zwitterion + ADP + phosphate <=> NH4(+) + ATP + L-glutamate | intracellular | 6.3.1.2 | RORB6_18445 or RORB6_06040 | -
L-Glutamine amidohydrolase | H2O + L-glutamine zwitterion <=> NH4(+) + L-glutamate | intracellular | 1.4.1.13, 1.4.7.1, 3.5.1.2, 3.5.1.38, 4.3.3.6, 6.3.5.4, 6.3.5.5 | RORB6_06040 or RORB6_18445 | -
(S)-1-pyrroline-5-carboxylate:NADP+ oxidoreductase | 2 H2O + (S)-1-pyrroline-5-carboxylate + NADP(+) <=> H(+) + NADPH + L-glutamate | intracellular | 1.5.1.12 | RORB6_09450 | -
L-glutamine:D-fructose-6-phosphate isomerase (deaminating) | L-glutamine zwitterion + beta-D-fructofuranose 6-phosphate(2-) <=> 2-ammonio-2-deoxy-D-glucopyranose 6-phosphate(1-) + L-glutamate | intracellular | 2.6.1.16 | RORB6_18645 or RORB6_09070 or RORB6_11610 | -
L-Aspartate:2-oxoglutarate aminotransferase | oxaloacetate + L-glutamate <=> 2-oxoglutarate + L-aspartate(1-) | intracellular | 2.6.1.1 | RORB6_01115 | -
aspartate racemase | D-aspartate(1-) <=> L-aspartate(1-) | intracellular | 5.1.1.13 | RORB6_16675 | -
L-Aspartic acid:oxygen oxidoreductase (deaminating) | H2O + dioxygen + L-aspartate(1-) <=> NH4(+) + hydrogen peroxide + oxaloacetate | intracellular | 1.4.3.15, 1.4.3.16, 1.4.3.2 | RORB6_00065 | -
L-Aspartate ammonia-lyase | NH4(+) + fumarate(2-) <=> L-aspartate(1-) | intracellular | 3.5.1.38, 4.3.1.1 | RORB6_16860 | -
L-Citrulline:L-aspartate ligase (AMP-forming) | H(+) + diphosphate(3-) + AMP + (N(omega)-L-arginino)succinate(1-) <=> L-citrulline zwitterion + ATP + L-aspartate(1-) | intracellular | 6.3.4.5 | RORB6_21505 | -
L-alanine:oxaloacetate aminotransferase | pyruvate + L-aspartate(1-) <=> L-alanine zwitterion + oxaloacetate | intracellular | 2.6.1.12 | RORB6_01115 | -
Carbon-dioxide:ammonia ligase (ADP-forming,carbamate-phosphorylating) | 3 H(+) + carbamoyl phosphate(2-) + 2 ADP + phosphate <=> CO(2) + NH4(+) + H2O + 2 ATP | intracellular | 6.3.4.16 | RORB6_04805 or RORB6_12645 or RORB6_16200 | -
Succinate-semialdehyde:NADP+ oxidoreductase | 2 H(+) + succinate(2-) + NADPH <=> 4-oxobutanoate + H2O + NADP(+) | intracellular | 1.2.1.16, 1.2.1.79 | RORB6_13935 or RORB6_15595 | -
2-(Nomega-L-arginino)succinate arginine-lyase (fumarate-forming) | L-argininium(1+) + fumarate(2-) <=> (N(omega)-L-arginino)succinate(1-) | intracellular | 4.3.2.1 | RORB6_18075 | -

Subsystem: Alanine, aspartate and glutamate metabolism